Cardiolipin Biosynthesis CL(18:0/18:1(9Z)/18:2(9Z,12Z)/20:0) (SMP0084478, PW085496)

Organism: Caenorhabditis elegans
Category: Metabolite Pathway / Metabolic

Summary:
Cardiolipin (CL) is an important component of the inner mitochondrial membrane where it constitutes about 20% of the total lipid composition. It is essential for the optimal function of numerous enzymes that are involved in mitochondrial energy metabolism (Wikipedia). Cardiolipin biosynthesis occurs mainly in the mitochondria, but there also exists an alternative synthesis route for CDP-diacylglycerol that takes place in the endoplasmic reticulum. This second route may supplement this pathway. All membrane-localized enzymes are coloured dark green in the image. First, dihydroxyacetone phosphate (or glycerone phosphate) from glycolysis is used by the cytosolic enzyme glycerol-3-phosphate dehydrogenase [NAD(+)] to synthesize sn-glycerol 3-phosphate. Second, the mitochondrial outer membrane enzyme glycerol-3-phosphate acyltransferase esterifies an acyl-group to the sn-1 position of sn-glycerol 3-phosphate to form 1-acyl-sn-glycerol 3-phosphate (lysophosphatidic acid or LPA). Third, the enzyme 1-acyl-sn-glycerol-3-phosphate acyltransferase converts LPA into phosphatidic acid (PA or 1,2-diacyl-sn-glycerol 3-phosphate) by esterifying an acyl-group to the sn-2 position of the glycerol backbone. PA is then transferred to the inner mitochondrial membrane to continue cardiolipin synthesis. Fourth, magnesium-dependent phosphatidate cytidylyltransferase catalyzes the conversion of PA into CDP-diacylglycerol. Fifth, CDP-diacylglycerol--glycerol-3-phosphate 3-phosphatidyltransferase synthesizes phosphatidylglycerophosphate (PGP). Sixth, phosphatidylglycerophosphatase and protein-tyrosine phosphatase dephosphorylates PGP to form phosphatidylglycerol (PG). Last, cardiolipin synthase catalyzes the synthesis of cardiolipin by transferring a phosphatidyl group from a second CDP-diacylglycerol to PG.

Proteins:
Probable glycerol-3-phosphate dehydrogenase 2 (gpdh-2, P34517); Probable cardiolipin synthase (CMP-forming) (crls-1, O01916); Uncharacterized protein (F13D11.3, Q19388); CDP-diacylglycerol--glycerol-3-phosphate 3-phosphatidyltransferase (pgs-1, Q9BL79); Phosphatidate cytidylyltransferase (cdgs-1, P53439); Putative 1-acyl-sn-glycerol-3-phosphate acyltransferase acl-1 (acl-1, Q93841); Probable glycerol-3-phosphate acyltransferase, mitochondrial (acl-6, Q22949)

Metabolites:
CDP-DG(18:0/18:1(9Z)); CDP-DG(18:2(9Z,12Z)/20:0); CL(18:0/18:1(9Z)/18:2(9Z,12Z)/20:0); Coenzyme A; Cytidine monophosphate; Cytidine triphosphate; Dihydroxyacetone phosphate; Glycerol 3-phosphate; Hydrogen Ion; LPA(18:0/0:0); NAD; NADH; Oleoyl-CoA; PA(18:0/18:1(9Z)); PG(18:0/18:1(9Z)); PGP(18:0/18:1(9Z)); Phosphate; Pyrophosphate; Stearoyl-CoA; Water

Reactions:
1. NADH + Dihydroxyacetone phosphate + Hydrogen Ion => NAD + Glycerol 3-phosphate; catalyst: Glycerol-3-phosphate dehydrogenase [NAD(+)], cytoplasmic (gpdh-2)
2. Stearoyl-CoA + Glycerol 3-phosphate => Coenzyme A + LPA(18:0/0:0); catalyst: Probable glycerol-3-phosphate acyltransferase, mitochondrial (acl-6)
3. LPA(18:0/0:0) + Oleoyl-CoA => Coenzyme A + PA(18:0/18:1(9Z)); catalyst: Putative 1-acyl-sn-glycerol-3-phosphate acyltransferase acl-1 (acl-1)
4. Transport: PA(18:0/18:1(9Z)) [Mitochondrial Outer Membrane] => PA(18:0/18:1(9Z)) [Mitochondrial Inner Membrane]
5. Cytidine triphosphate + PA(18:0/18:1(9Z)) => CDP-DG(18:0/18:1(9Z)) + Pyrophosphate; catalyst: Phosphatidate cytidylyltransferase (cdgs-1); EC 2.7.7.41
6. CDP-DG(18:0/18:1(9Z)) + Glycerol 3-phosphate => Cytidine monophosphate + PGP(18:0/18:1(9Z)); catalyst: CDP-diacylglycerol--glycerol-3-phosphate 3-phosphatidyltransferase (pgs-1); EC 2.7.8.5
7. Water + PGP(18:0/18:1(9Z)) => PG(18:0/18:1(9Z)) + Phosphate; catalyst: Uncharacterized protein (F13D11.3)
8. PG(18:0/18:1(9Z)) + CDP-DG(18:2(9Z,12Z)/20:0) => Cytidine monophosphate + CL(18:0/18:1(9Z)/18:2(9Z,12Z)/20:0); catalyst: Probable cardiolipin synthase (CMP-forming) (crls-1)

Linked pathways:
Glycolysis via Dihydroxyacetone phosphate

References:
PMID 22409430, PMID 28978773, PMID 26121959, PMID 7906398, PMID 9851916, PMID 24449268